Anaplerotic Reactions in Streptococcus equinus AG46
Subsystem of EMBL GEMs Streptococcus equinus AG46, a genome-scale metabolic model of Streptococcus equinus AG46. It holds 4 reactions and 6 genes.
The model file names no subsystems; reactions are grouped by the subsystem or pathway that their identifiers have in BiGG, VMH, KEGG or MetaCyc, so a group may be only a fragment of its pathway.

1. Malic enzyme (NAD), EC 1.1.1.39
   L-Malate + NAD+ -> CO2 + NADH + Pyruvate  (cytosol)
   Genes: WP_045798431.1

2. Inorganic diphosphatase, EC 3.6.1.1
   H2O + Diphosphate -> H+ + 2 Phosphate  (cytosol)
   Genes: WP_021141983.1 or WP_024343660.1 or WP_045797995.1

3. Phosphoenolpyruvate carboxylase, EC 4.1.1.31
   CO2 + H2O + Phosphoenolpyruvate -> H+ + Oxaloacetate + Phosphate  (cytosol)
   Genes: WP_027968523.1

4. Phosphoenolpyruvate carboxykinase, EC 4.1.1.49
   ATP + Oxaloacetate -> ADP + CO2 + Phosphoenolpyruvate  (cytosol)
   Genes: WP_033152268.1

Genes: WP_045798431.1, WP_021141983.1, WP_024343660.1, WP_045797995.1, WP_027968523.1, WP_033152268.1